Cardiolipin Biosynthesis CL(a-13:0/18:0/18:2(9Z,11Z)/20:0) (SMP0239591)

Organism: Homo sapiens
Category: Metabolite Pathway / Metabolic

Summary
Cardiolipin (CL) is an important component of the inner mitochondrial membrane where it constitutes about 20% of the total lipid composition. It is essential for the optimal function of numerous enzymes that are involved in mitochondrial energy metabolism (Wikipedia). Cardiolipin biosynthesis occurs mainly in the mitochondria, but there also exists an alternative synthesis route for CDP-diacylglycerol that takes place in the endoplasmic reticulum. This second route may supplement this pathway. All membrane-localized enzymes are coloured dark green in the image. First, dihydroxyacetone phosphate (or glycerone phosphate) from glycolysis is used by the cytosolic enzyme glycerol-3-phosphate dehydrogenase [NAD(+)] to synthesize sn-glycerol 3-phosphate. Second, the mitochondrial outer membrane enzyme glycerol-3-phosphate acyltransferase esterifies an acyl-group to the sn-1 position of sn-glycerol 3-phosphate to form 1-acyl-sn-glycerol 3-phosphate (lysophosphatidic acid or LPA). Third, the enzyme 1-acyl-sn-glycerol-3-phosphate acyltransferase converts LPA into phosphatidic acid (PA or 1,2-diacyl-sn-glycerol 3-phosphate) by esterifying an acyl-group to the sn-2 position of the glycerol backbone. PA is then transferred to the inner mitochondrial membrane to continue cardiolipin synthesis. Fourth, magnesium-dependent phosphatidate cytidylyltransferase catalyzes the conversion of PA into CDP-diacylglycerol. Fifth, CDP-diacylglycerol--glycerol-3-phosphate 3-phosphatidyltransferase synthesizes phosphatidylglycerophosphate (PGP). Sixth, phosphatidylglycerophosphatase and protein-tyrosine phosphatase dephosphorylates PGP to form phosphatidylglycerol (PG). Last, cardiolipin synthase catalyzes the synthesis of cardiolipin by transferring a phosphatidyl group from a second CDP-diacylglycerol to PG. It requires a divalent metal cation cofactor.

Proteins
Glycerol-3-phosphate dehydrogenase [NAD(+)], cytoplasmic (GPD1, P21695); 1-Acyl-sn-glycerol-3-phosphate acyltransferase epsilon (AGPAT5, Q9NUQ2); Phosphatidate cytidylyltransferase 2 (CDS2, O95674); CDP-diacylglycerol--glycerol-3-phosphate 3-phosphatidyltransferase, mitochondrial (PGS1, Q32NB8); Phosphatidylglycerophosphatase and protein-tyrosine phosphatase 1 (PTPMT1, Q8WUK0); Cardiolipin synthase (CRLS1, Q9UJA2); Glycerol-3-phosphate acyltransferase

Genes in the diagram
GPAM

Metabolites
Anteisotridecanoyl-CoA; Coenzyme A; Cytidine monophosphate; Cytidine triphosphate; Dihydroxyacetone phosphate; Glycerol 3-phosphate; Hydrogen Ion; LysoPA(a-13:0/0:0); NAD; NADH; PG(16:0/16:0); Phosphate; Pyrophosphate; Stearoyl-CoA; Water

Reactions among these elements
1. Dihydroxyacetone phosphate + NADH => Glycerol 3-phosphate + NAD; catalyst: Glycerol-3-phosphate dehydrogenase [NAD(+)], cytoplasmic (GPD1)
2. Anteisotridecanoyl-CoA + Glycerol 3-phosphate => Coenzyme A + LysoPA(a-13:0/0:0); catalyst: Glycerol-3-phosphate acyltransferase (GPAM)

References
PMID 16678169, PMID 21173190, PMID 22409430, PMID 16460752, PMID 24549054, PMID 7772607, PMID 14702039, PMID 17974005